Taurine and hypotaurine metabolism in an organism or community that the file does not name
Subsystem of Methylocystis_spSB2 (SergioBordel/ModelsMethanotrophs), a genome-scale metabolic model of an organism or community that the file does not name. It holds 3 reactions and 2 genes.
The model file names no subsystems; reactions are grouped by the subsystem or pathway that their identifiers have in BiGG, VMH, KEGG or MetaCyc, so a group may be only a fragment of its pathway.

1. ATP:acetate phosphotransferase (rxn00225_c0), EC 2.7.2.1, 2.7.2.15
   ATP + Acetate => ADP + Acetylphosphate  (cytosol_0)
   Genes: 6666666.375241.peg.2170

2. acetyl CoA phosphate acetyltransferase (rxn00173_c0), EC 2.3.1.8
   Phosphate + Acetyl-CoA <=> CoA + Acetylphosphate  (cytosol_0)
   Genes: 6666666.375241.peg.3144 or 6666666.375241.peg.3144

3. L-arginine:taurine amidinotransferase (rxn14301_c0), EC 2.1.4.1
   L-Arginine + Taurine <=> Ornithine + Taurocyamine  (cytosol_0)